Cofactor and Prosthetic Group Biosynthesis in an organism or community that the file does not name
Subsystem of PP2016-00593DR3_Data3Model_Photoautotrophy (Apolinario8/UC_projeto), a genome-scale metabolic model of an organism or community that the file does not name. It holds 27 reactions and 29 genes.
The model file names no subsystems; reactions are grouped by the subsystem or pathway that their identifiers have in BiGG, VMH, KEGG or MetaCyc, so a group may be only a fragment of its pathway.

- chorismate + L-Glutamine => 4-Amino-4-deoxychorismate + L-Glutamate in the cytoplasm. chorismate:L-glutamine aminotransferase (EC 2.6.1.85), encoded by genemark_Scaffold_325-abinit-gene-0.38.
- 4-Amino-4-deoxychorismate => 4-Aminobenzoate + H+ + Pyruvate in the cytoplasm. 4-amino-4-deoxychorismate pyruvate-lyase (EC 4.1.3.38), encoded by augustus_masked_Scaffold_1048-abinit-gene-0.1.
- ATP + Dihydropteroate + L-Glutamate => ADP + 7,8-Dihydrofolate + H+ + Phosphate in the cytoplasm. 7,8-dihydropteroate:L-glutamate ligase (ADP-forming) (EC 6.3.2.12, 6.3.2.17), encoded by (maker_Scaffold_2187-snap-gene-0.47) or (genemark_Scaffold_89-abinit-gene-0.34).
- GTP + H2O => 2-Amino-4-hydroxy-6-(erythro-1,2,3-trihydroxypropyl)dihydropteridinetriphosphate + Formate + 2 H+ in the cytoplasm. GTP 7,8-8,9-dihydrolase (EC 3.5.4.16), encoded by augustus_masked_Scaffold_899-abinit-gene-0.23.
- 2-Amino-4-hydroxy-6-(erythro-1,2,3-trihydroxypropyl)dihydropteridinetriphosphate + H2O => Dihydroneopterin phosphate + Diphosphate in the cytoplasm. Dihydroneopterin triphosphate pyrophosphatase (EC 3.6.1.67), encoded by maker_Scaffold_58-snap-gene-0.59.
- Dihydroneopterin phosphate + H2O => 2-Amino-4-hydroxy-6-(D-erythro-1,2,3-trihydroxypropyl)-7,8-dihydropteridine + Phosphate in the cytoplasm. Dihydroneopterin monophosphate dephosphorylase (EC 3.6.1, 3.6.1.-), encoded by maker_Scaffold_58-snap-gene-0.59.
- ATP + gamma-L-Glutamyl-L-cysteine + Glycine => ADP + Reduced glutathione + 2 H+ + Phosphate in the chloroplast. glutathione synthase (EC 6.3.2.3), encoded by maker_Scaffold_214-augustus-gene-0.266.
- ATP + Deamino-NAD+ + Ammonium => AMP + H+ + Nicotinamide adenine dinucleotide + Diphosphate in the cytoplasm. deamido-NAD+:ammonia ligase (AMP-forming) (EC 6.3.1.5, 6.3.5.1), encoded by maker_Scaffold_2063-augustus-gene-0.27.
- Hydroxymethylbilane => H2O + Uroporphyrinogen III in the chloroplast. uroporphyrinogen III synthase (EC 4.2.1.75), encoded by maker_Scaffold_758-augustus-gene-0.38.
- 2 S-Adenosyl-L-methionine + Uroporphyrinogen III => 2 S-Adenosyl-L-homocysteine + dihydrosirohydrochlorin + 2 H+ in the chloroplast. uroporphyrinogen methyltransferase (EC 2.1.1.107), encoded by maker_Scaffold_1159-augustus-gene-0.67.
- 4 H+ + Uroporphyrinogen III => 4 CO2 + Coproporphyrinogen III in the chloroplast. uroporphyrinogen decarboxylase (uroporphyrinogen III) (EC 4.1.1.37), encoded by (genemark_Scaffold_1120-abinit-gene-0.23) or (maker_Scaffold_2326-augustus-gene-0.18).
- Coproporphyrinogen III + 2 H+ + 2 O2 => 2 CO2 + 2 Hydrogen peroxide + Protoporphyrinogen IX in the chloroplast. coproporphyrinogen III oxidase (O2 required) (EC 1.3.3.3), encoded by (maker_Scaffold_1429-augustus-gene-0.17) or (maker_Scaffold_53-augustus-gene-0.103).
- 3 O2 + Protoporphyrinogen IX => 3 Hydrogen peroxide + Protoporphyrin IX in the chloroplast. protoporphyrinogen IX oxidase (EC 1.3.3.4), encoded by maker_Scaffold_371-augustus-gene-0.142.
- Fe2+ + Protoporphyrin IX => 2 H+ + Protoheme in the chloroplast. ferrochelatase (EC 4.99.1.1), encoded by maker_Scaffold_1798-augustus-gene-0.118.
- ATP + GTP <=> AMP + Guanosine 3'-diphosphate 5'-triphosphate in the cytoplasm. ATP:GTP 3'-diphosphotransferase (EC 2.7.6.5), encoded by (maker_Scaffold_84-augustus-gene-0.105) or (genemark_Scaffold_1342-abinit-gene-0.1) or (maker_Scaffold_84-snap-gene-0.113).
- ATP + Pyridoxamine => ADP + H+ + Pyridoxamine phosphate in the cytoplasm. ATP:pyridoxal 5'-phosphotransferase (EC 2.7.1.35), encoded by maker_Scaffold_34-snap-gene-0.158.
- H2O + O2 + Pyridoxamine phosphate => Hydrogen peroxide + Ammonium + Pyridoxal phosphate in the cytoplasm. Pyridoxamine-5'-phosphate:oxygen oxidoreductase (deaminating) (EC 1.4.3.5), encoded by (maker_Scaffold_591-augustus-gene-0.61) or (maker_Scaffold_593-augustus-gene-0.84).
- H2O + Pyridoxal phosphate => Phosphate + Pyridoxal in the cytoplasm. Pyridoxal-5'-phosphate phosphohydrolase (EC 3.1.3.74), encoded by genemark_Scaffold_803-abinit-gene-0.16.
- ATP + Pyridoxal => ADP + H+ + Pyridoxal phosphate in the cytoplasm. ATP:pyridoxal 5'-phosphotransferase (EC 2.7.1.35), encoded by maker_Scaffold_34-snap-gene-0.158.
- D-glyceraldehyde 3-phosphate + L-Glutamine + D-Ribulose 5-phosphate => L-Glutamate + H+ + 3 H2O + Phosphate + Pyridoxal phosphate in the cytoplasm. Pyridoxal 5-phosphate synthase (EC 4.3.3.6), encoded by maker_Scaffold_1839-snap-gene-0.18.
- L-Glutamate 1-semialdehyde <=> 5-Amino-4-oxopentanoate + H+ in the chloroplast. glutamate-1-semialdehyde aminotransferase (EC 5.4.3.8), encoded by maker_Scaffold_2123-augustus-gene-0.11.
- 2 5-Amino-4-oxopentanoate + H+ => 2 H2O + Porphobilinogen in the chloroplast. porphobilinogen synthase (EC 4.2.1.24), encoded by maker_Scaffold_119-augustus-gene-0.94.
- L-Glutamyl-tRNA(Glu) + H+ + Nicotinamide adenine dinucleotide phosphate - reduced => L-Glutamate 1-semialdehyde + Nicotinamide adenine dinucleotide phosphate + tRNA(Glu) in the chloroplast. glutamyl-tRNA reductase (EC 1.2.1.70), encoded by maker_Scaffold_137-augustus-gene-0.65.
- ATP + L-Glutamate + tRNA(Glu) => AMP + L-Glutamyl-tRNA(Glu) + H+ + Diphosphate in the chloroplast. glutamyl-tRNA synthetase (EC 6.1.1, 6.1.1.17, 6.1.1.24), encoded by (genemark_Scaffold_874-abinit-gene-0.9) or (genemark_Scaffold_1261-abinit-gene-0.21).
- O2 + Pyridoxine phosphate => Hydrogen peroxide + Pyridoxal phosphate in the cytoplasm. Pyridoxine 5-phosphate:oxygen oxidoreductase (EC 1.4.3.5), encoded by (maker_Scaffold_591-augustus-gene-0.61) or (maker_Scaffold_593-augustus-gene-0.84).
- H2O + Pyridoxine phosphate => Phosphate + Pyridoxine in the cytoplasm. Pyridoxine-5'-phosphate phosphohydrolase (EC 3.1.3.74), encoded by genemark_Scaffold_803-abinit-gene-0.16.
- ATP + Pyridoxine => ADP + H+ + Pyridoxine phosphate in the cytoplasm. ATP:pyridoxine 5'-phosphotransferase (EC 2.7.1.35), encoded by maker_Scaffold_34-snap-gene-0.158.